Model Exported from COBRA Toolbox (emilpaulitz/PCM): MetaCyc:L-arginine biosynthesis I (via L-ornithine)
Organism: an organism or community that the file does not name
6 reactions and 5 genes.

1. CBP synthase (CBPS_h), EC 6.3.5.5
   H2O, water + 2 Adenosine 5-triphosphate + Glutamine + Bicarbonate + 3.20594 prot_G00017 + 1.25706 prot_G00861 => 2 Adenosine 5-diphosphate + Orthophosphate + Glutamate + 2 H+, proton + Carbamoyl phosphate  (chloroplast)
   Genes: ATTul_0_1G36750 and ATTul_0_3G36640

2. 2-(Nomega-L-arginino)succinate arginine-lyase (fumarate-forming) (reversible) (R01086_REV), EC 4.3.2.1
   L-Arginine + 2 H+, proton + Fumarate + 0.00456513 prot_G01218 => N-(L-Arginino)succinate  (chloroplast)
   Genes: ATTul_0_5G19070

3. 2-(Nomega-L-arginino)succinate arginine-lyase (fumarate-forming) (R01086), EC 4.3.2.1
   N-(L-Arginino)succinate + 0.00456513 prot_G01218 => L-Arginine + 2 H+, proton + Fumarate  (chloroplast)
   Genes: ATTul_0_5G19070

4. Carbamoyl-phosphate:L-ornithine carbamoyltransferase (R01398), EC 2.1.3.3
   L-Ornithine + Carbamoyl phosphate + 0.0126844 prot_G00020 => Orthophosphate + L-Citrulline  (chloroplast)
   Genes: ATTul_0_1G67800

5. Carbamoyl-phosphate:L-ornithine carbamoyltransferase (reversible) (R01398_REV), EC 2.1.3.3
   Orthophosphate + L-Citrulline + 0.105704 prot_G00020 => L-Ornithine + Carbamoyl phosphate  (chloroplast)
   Genes: ATTul_0_1G67800

6. L-Citrulline:L-aspartate ligase (AMP-forming) (R01954), EC 6.3.4.5
   Adenosine 5-triphosphate + Aspartate + L-Citrulline + 0.723137 prot_G01036 => Adenosine 5-monophosphate + Diphosphate, Pyrophosphate + N-(L-Arginino)succinate  (chloroplast)
   Genes: ATTul_0_4G32210

Genes: ATTul_0_1G36750, ATTul_0_3G36640, ATTul_0_5G19070, ATTul_0_1G67800, ATTul_0_4G32210